One subsystem of metaCycRxns (SysBioChalmers/RAVEN), a genome-scale metabolic model of an organism or community that the file does not name: 9 reactions.

- GlcNAc-(1->4)-MurNAc(oyl-L-Ala-gamma-D-Glu-L-Lys-D-Ala-D-Ala)-diphosphoundecaprenol → Bactoprenyl diphosphate. RXN-15521 (EC 2.4.1.129), no gene assigned.
- UDPMurAc(oyl-L-Ala-D-gamma-Glu-L-Lys-D-Ala-D-Ala) + H2O → UDP-Mur2Ac(oyl-L-Ala-g-D-Glu-L-Lys-D-Ala) + D-Alanine. D-alanyl-D-alanine-cleaving carboxypeptidase (EC 3.4.17.14), no gene assigned.
- UDP-Mur2Ac(oyl-L-Ala-g-D-Glu-L-Lys-D-Ala) + (2Z,6Z,10Z,14Z,18Z,22Z,26Z,30Z,34E,38E)-3,7,11,15,19,23,27,31,35,39,43-undecamethyltetratetraconta-2,6,10,14,18,22,26,30,34,38,42-undecaen-1-yl phosphate → N-acetylmuramoyl-L-alanyl-gamma-D-glutamyl-L-lysyl- D-alanyl-diphosphoundecaprenol + UMP. RXN-11347 (EC 2.7.8.13), no gene assigned.
- N-acetylmuramoyl-L-alanyl-gamma-D-glutamyl-L-lysyl- D-alanyl-diphosphoundecaprenol + UDP-N-acetylglucosamine → ditrans,octacis-undecaprenyldiphospho-N-acetyl-(N-acetylglucosaminyl)muramoyl-L-alanyl-D-glutamyl-L-lysyl-D-alanyl-diphosphoundecaprenyl-N-acetylglucosamine + H+ + UDP. RXN-11346 (EC 2.4.1.227), no gene assigned.
- NH3 + ditrans,octacis-undecaprenyldiphospho-N-acetyl-(N-acetylglucosaminyl)muramoyl-L-alanyl-D-glutamyl-L-lysyl-D-alanyl-diphosphoundecaprenyl-N-acetylglucosamine → N-acetyl-muramoyl-(tetrapeptide)-N-acetylglucosamine-diphosphoundecaprenol + H2O. RXN-11345, no gene assigned. PMID 5638594.
- ATP + N-acetyl-muramoyl-(tetrapeptide)-N-acetylglucosamine-diphosphoundecaprenol + D-Aspartate → ADP + N-acetylmuramoyl-L-alanyl-D-isoglutaminyl-N-(beta-D-asparatyl)-L-lysyl-D-alanine-diphosphoundecaprenyl-N-acetylglucosamine + H+ + Phosphate. RXN-11344 (EC 6.3.1.12), no gene assigned.
- NH3 + N-acetylmuramoyl-L-alanyl-D-isoglutaminyl-N-(beta-D-asparatyl)-L-lysyl-D-alanine-diphosphoundecaprenyl-N-acetylglucosamine → N-acetylmuramoyl-L-alanyl-D-isoglutaminyl-N-(beta-D-asparaginyl)-L-lysyl-D-alanine-diphosphoundecaprenyl-N-acetylglucosamine + H2O. RXN-11343, no gene assigned.
- 2 N-acetylmuramoyl-L-alanyl-D-isoglutaminyl-N-(beta-D-asparaginyl)-L-lysyl-D-alanine-diphosphoundecaprenyl-N-acetylglucosamine → a nascent peptidoglycan dimer (E. faecium, tetrapeptide) + H+ + Bactoprenyl diphosphate. RXN-11348 (EC 2.4.1.129), no gene assigned.
- 2 a nascent peptidoglycan dimer (E. faecium, tetrapeptide) + H+ → a peptidoglycan tetramer with L,D cross-links (L-lys-D-Asn-L-Lys) + D-Alanine. RXN-11349, no gene assigned.

Subsystem: peptidoglycan biosynthesis V (beta-lactam resistance)